One subsystem of SRR22360844_bin.10 (ParkinsonLab/Chicken_microbiome), a genome-scale metabolic model of an organism or community that the file does not name: 5 reactions and 1 gene.
The model file names no subsystems; reactions are grouped by the subsystem or pathway that their identifiers have in BiGG, VMH, KEGG or MetaCyc, so a group may be only a fragment of its pathway.

1. alpha-D-Glucose 1-phosphate 1,6-phosphomutase, EC 5.4.2.2, 2.7.5.1
   Glucose-1-phosphate <=> D-glucose-6-phosphate  (cytosol)
   Genes: k141_99261_5301_4006
   KEGG R08639; MetaNetX MNXR102548

2. D-Ribose 1,5-phosphomutase, EC 5.4.2.2, 2.7.5.1
   Ribose 1-phosphate <=> ribose-5-phosphate  (cytosol)
   Genes: k141_99261_5301_4006
   MetaNetX MNXR106810

3. alpha-D-Hexose 1-phosphate 1,6-phosphomutase, EC 5.4.2.2, 2.7.5.1
   alpha-D-Hexose 1-phosphate <=> alpha-D-Hexose 6-phosphate  (cytosol)
   Genes: k141_99261_5301_4006
   KEGG R03319; MetaNetX MNXR108091

4. alpha-D-glucose 1,6-phosphomutase, EC 5.4.2.2, 2.7.5.1
   Glucose-1-phosphate <=> beta-D-Glucose 6-phosphate  (cytosol)
   Genes: k141_99261_5301_4006

5. D-Ribose 1,5-phosphomutase, EC 5.4.2.2, 2.7.5.1
   Ribose 1-phosphate <=> alpha-D-Ribose 5-phosphate  (cytosol)
   Genes: k141_99261_5301_4006

Subsystem: D-galactose degradation I (Leloir pathway)